One subsystem of 155 (SBRG/bigg_models), a genome-scale metabolic model of Escherichia coli str. K-12 substr. MG1655: 246 reactions and 24 genes (part 2 of 2).

125. 2-acyl-glycerophospho-glycerol acyltransferase (n-C18:1)
   2-Acyl-sn-glycero-3-phosphoglycerol (n-C18:1) + ATP + octadecenoate (n-C18:1) => Diphosphate + Phosphatidylglycerol (dioctadec-11-enoyl, n-C18:1) + AMP  (cytosol)
   Genes: aas

126. Aldose reductase (acetol)
   H+ + Acetol + Nicotinamide adenine dinucleotide - reduced => Nicotinamide adenine dinucleotide + (R)-Propane-1,2-diol  (cytosol)
   Genes: gldA

127. Glycerophosphodiester phosphodiesterase (Glycerophosphocholine), EC 3.1.4.2, 3.1.4.46
   H2O + sn-Glycero-3-phosphocholine => Glycerol 3-phosphate + Choline + H+  (cytosol)
   Genes: ugpQ

128. Glycerophosphodiester phosphodiesterase (Glycerophosphocholine), EC 3.1.4.2, 3.1.4.46
   H2O + sn-Glycero-3-phosphocholine => Choline + Glycerol 3-phosphate + H+  (periplasm)
   Genes: glpQ

129. Glycerophosphodiester phosphodiesterase (Glycerophosphoserine), EC 3.1.4.46
   Glycerophosphoserine + H2O => Glycerol 3-phosphate + L-Serine + H+  (cytosol)
   Genes: ugpQ

130. Glycerophosphodiester phosphodiesterase (Glycerophosphoserine), EC 3.1.4.46
   H2O + Glycerophosphoserine => H+ + L-Serine + Glycerol 3-phosphate  (periplasm)
   Genes: glpQ

131. Glycerophosphodiester phosphodiesterase (Glycerophosphoinositol), EC 3.1.4.44
   sn-Glycero-3-phospho-1-inositol + H2O => Glycerol 3-phosphate + myo-Inositol + H+  (cytosol)
   Genes: ugpQ

132. Glycerophosphodiester phosphodiesterase (Glycerophosphoinositol), EC 3.1.4.44
   sn-Glycero-3-phospho-1-inositol + H2O => Glycerol 3-phosphate + myo-Inositol + H+  (periplasm)
   Genes: glpQ

133. Lysophospholipase L2 (2-acylglycerophosphotidate, n-C12:0), EC 3.1.1.5
   H2O + 2-dodecanoyl-sn-glycerol 3-phosphate => Glycerol 3-phosphate + Dodecanoate (n-C12:0) + 2 H+  (cytosol)
   Genes: pldB

134. Lysophospholipase L2 (2-acylglycerophosphotidate, n-C14:0), EC 3.1.1.5
   2-tetradecanoyl-sn-glycerol 3-phosphate + H2O => tetradecanoate (n-C14:0) + 2 H+ + Glycerol 3-phosphate  (cytosol)
   Genes: pldB

135. Lysophospholipase L2 (2-acylglycerophosphotidate, n-C14:1), EC 3.1.1.5
   2-tetradec-7-enoyl-sn-glycerol 3-phosphate + H2O => 2 H+ + tetradecenoate (n-C14:1) + Glycerol 3-phosphate  (cytosol)
   Genes: pldB

136. Lysophospholipase L2 (2-acylglycerophosphotidate, n-C16:0), EC 3.1.1.5
   2-hexadecanoyl-sn-glycerol 3-phosphate + H2O => Glycerol 3-phosphate + Hexadecanoate (n-C16:0) + 2 H+  (cytosol)
   Genes: pldB

137. Lysophospholipase L2 (2-acylglycerophosphotidate, n-C16:1)
   H2O + 2-hexadec-9-enoyl-sn-glycerol 3-phosphate => 2 H+ + Hexadecenoate (n-C16:1) + Glycerol 3-phosphate  (cytosol)
   Genes: pldB

138. Lysophospholipase L2 (2-acylglycerophosphotidate, n-C18:0), EC 3.1.1.5
   H2O + 2-octadecanoyl-sn-glycerol 3-phosphate => 2 H+ + octadecanoate (n-C18:0) + Glycerol 3-phosphate  (cytosol)
   Genes: pldB

139. Lysophospholipase L2 (2-acylglycerophosphotidate, n-C18:1)
   H2O + 2-octadec-11-enoyl-sn-glycerol 3-phosphate => 2 H+ + octadecenoate (n-C18:1) + Glycerol 3-phosphate  (cytosol)
   Genes: pldB

140. Lysophospholipase L2 (2-acylglycerophosphoethanolamine, n-C12:0)
   2-Acyl-sn-glycero-3-phosphoethanolamine (n-C12:0) + H2O => H+ + Dodecanoate (n-C12:0) + sn-Glycero-3-phosphoethanolamine  (cytosol)
   Genes: pldB

141. Lysophospholipase L2 (2-acylglycerophosphoethanolamine, n-C14:0)
   2-Acyl-sn-glycero-3-phosphoethanolamine (n-C14:0) + H2O => tetradecanoate (n-C14:0) + H+ + sn-Glycero-3-phosphoethanolamine  (cytosol)
   Genes: pldB

142. Lysophospholipase L2 (2-acylglycerophosphoethanolamine, n-C14:1)
   H2O + 2-Acyl-sn-glycero-3-phosphoethanolamine (n-C14:1) => H+ + tetradecenoate (n-C14:1) + sn-Glycero-3-phosphoethanolamine  (cytosol)
   Genes: pldB

143. Lysophospholipase L2 (2-acylglycerophosphoethanolamine, n-C16:0), EC 3.1.1.5
   2-Acyl-sn-glycero-3-phosphoethanolamine (n-C16:0) + H2O => H+ + sn-Glycero-3-phosphoethanolamine + Hexadecanoate (n-C16:0)  (cytosol)
   Genes: pldB

144. Lysophospholipase L2 (2-acylglycerophosphoethanolamine, n-C16:1)
   2-Acyl-sn-glycero-3-phosphoethanolamine (n-C16:1) + H2O => H+ + Hexadecenoate (n-C16:1) + sn-Glycero-3-phosphoethanolamine  (cytosol)
   Genes: pldB

145. Lysophospholipase L2 (2-acylglycerophosphoethanolamine, n-C18:0), EC 3.1.1.5
   H2O + 2-Acyl-sn-glycero-3-phosphoethanolamine (n-C18:0) => H+ + sn-Glycero-3-phosphoethanolamine + octadecanoate (n-C18:0)  (cytosol)
   Genes: pldB

146. Lysophospholipase L2 (2-acylglycerophosphoethanolamine, n-C18:1)
   H2O + 2-Acyl-sn-glycero-3-phosphoethanolamine (n-C18:1) => H+ + sn-Glycero-3-phosphoethanolamine + octadecenoate (n-C18:1)  (cytosol)
   Genes: pldB

147. Lysophospholipase L2 (2-acylglycerophosphoglycerol, n-C12:0)
   2-Acyl-sn-glycero-3-phosphoglycerol (n-C12:0) + H2O => H+ + Glycerophosphoglycerol + Dodecanoate (n-C12:0)  (cytosol)
   Genes: pldB

148. Lysophospholipase L2 (2-acylglycerophosphoglycerol, n-C14:0)
   2-Acyl-sn-glycero-3-phosphoglycerol (n-C14:0) + H2O => H+ + Glycerophosphoglycerol + tetradecanoate (n-C14:0)  (cytosol)
   Genes: pldB

149. Lysophospholipase L2 (2-acylglycerophosphoglycerol, n-C14:1)
   2-Acyl-sn-glycero-3-phosphoglycerol (n-C14:1) + H2O => H+ + Glycerophosphoglycerol + tetradecenoate (n-C14:1)  (cytosol)
   Genes: pldB

150. Lysophospholipase L2 (2-acylglycerophosphoglycerol, n-C16:0)
   H2O + 2-Acyl-sn-glycero-3-phosphoglycerol (n-C16:0) => H+ + Glycerophosphoglycerol + Hexadecanoate (n-C16:0)  (cytosol)
   Genes: pldB

151. Lysophospholipase L2 (2-acylglycerophosphoglycerol, n-C16:1)
   2-Acyl-sn-glycero-3-phosphoglycerol (n-C16:1) + H2O => H+ + Glycerophosphoglycerol + Hexadecenoate (n-C16:1)  (cytosol)
   Genes: pldB

152. Lysophospholipase L2 (2-acylglycerophosphoglycerol, n-C18:0)
   H2O + 2-Acyl-sn-glycero-3-phosphoglycerol (n-C18:0) => H+ + octadecanoate (n-C18:0) + Glycerophosphoglycerol  (cytosol)
   Genes: pldB

153. Lysophospholipase L2 (2-acylglycerophosphoglycerol, n-C18:1)
   2-Acyl-sn-glycero-3-phosphoglycerol (n-C18:1) + H2O => H+ + octadecenoate (n-C18:1) + Glycerophosphoglycerol  (cytosol)
   Genes: pldB

154. Phosphatidylglycerol phosphate phosphatase (periplasm, n-C14:0), EC 3.1.3.27
   H2O + Phosphatidylglycerophosphate (didodecanoyl, n-C12:0) => Phosphate + Phosphatidylglycerol (didodecanoyl, n-C12:0)  (periplasm)
   Genes: pgpA or pgpB

155. Cardiolipin synthase (periplasmic, n-C12:0)
   2 Phosphatidylglycerol (didodecanoyl, n-C12:0) <=> Glycerol + cardiolipin (tetradodecanoyl, n-C12:0)  (periplasm)
   Genes: clsB or clsA

156. Cardiolipin hydrolase (periplasm, n-C12:0)
   H2O + cardiolipin (tetradodecanoyl, n-C12:0) => 1,2-didodecanoyl-sn-glycerol 3-phosphate + Phosphatidylglycerol (didodecanoyl, n-C12:0) + H+  (periplasm)

157. Phosphatidate phosphatase (periplasmic, n-C12:0)
   H2O + 1,2-didodecanoyl-sn-glycerol 3-phosphate => 1,2-Diacyl-sn-glycerol (didodecanoyl, n-C12:0) + Phosphate  (periplasm)
   Genes: pgpB

158. Phospholipase A1 (phosphatidate, n-C12:0) (periplasm), EC 3.1.1.32
   1,2-didodecanoyl-sn-glycerol 3-phosphate + H2O => 2-dodecanoyl-sn-glycerol 3-phosphate + Dodecanoate (n-C12:0)  (periplasm)
   Genes: pldA

159. Phospholipase A2 (phosphatidate, n-C12:0) (periplasm), EC 3.1.1.4
   1,2-didodecanoyl-sn-glycerol 3-phosphate + H2O => H+ + Dodecanoate (n-C12:0) + 1-dodecanoyl-sn-glycerol 3-phosphate  (periplasm)
   Genes: pldA

160. Lysophospholipase L1 (2-acylglycerophosphotidate, n-C12:0) (periplasm), EC 3.1.1.5
   H2O + 1-dodecanoyl-sn-glycerol 3-phosphate => Glycerol 3-phosphate + H+ + Dodecanoate (n-C12:0)  (periplasm)
   Genes: tesA

161. Phospholipase A1 (phosphatidylglycerol, n-C12:0) (periplasm)
   H2O + Phosphatidylglycerol (didodecanoyl, n-C12:0) => Dodecanoate (n-C12:0) + 2-Acyl-sn-glycero-3-phosphoglycerol (n-C12:0) + H+  (periplasm)
   Genes: pldA

162. Phospholipase A2 (phosphatidylglycerol, n-C12:0) (periplasm)
   Phosphatidylglycerol (didodecanoyl, n-C12:0) + H2O => 1-Acyl-sn-glycero-3-phosphoglycerol (n-C12:0) + H+ + Dodecanoate (n-C12:0)  (periplasm)
   Genes: pldA

163. Lysophospholipase L1 (2-acylglycerophosphoglycerol, n-C12:0) (periplasm)
   H2O + 1-Acyl-sn-glycero-3-phosphoglycerol (n-C12:0) => H+ + Glycerophosphoglycerol + Dodecanoate (n-C12:0)  (periplasm)
   Genes: tesA

164. Glycerophosphodiester phosphodiesterase (Glycerophosphoglycerol), EC 3.1.4.46
   H2O + Glycerophosphoglycerol => H+ + Glycerol + Glycerol 3-phosphate  (periplasm)
   Genes: glpQ

165. Cardiolipin synthase (periplasmic, n-C14:0)
   2 Phosphatidylglycerol (ditetradecanoyl, n-C14:0) <=> cardiolipin (tetratetradecanoyl, n-C14:0) + Glycerol  (periplasm)
   Genes: clsA or clsB

166. Cardiolipin hydrolase (periplasm, n-C14:0)
   cardiolipin (tetratetradecanoyl, n-C14:0) + H2O => H+ + Phosphatidylglycerol (ditetradecanoyl, n-C14:0) + 1,2-ditetradecanoyl-sn-glycerol 3-phosphate  (periplasm)

167. Phosphatidate phosphatase (periplasmic, n-C14:0)
   H2O + 1,2-ditetradecanoyl-sn-glycerol 3-phosphate => Phosphate + 1,2-Diacyl-sn-glycerol (ditetradecanoyl, n-C14:0)  (periplasm)
   Genes: pgpB

168. Phospholipase A1 (phosphatidate, n-C14:0) (periplasm), EC 3.1.1.32
   1,2-ditetradecanoyl-sn-glycerol 3-phosphate + H2O => 2-tetradecanoyl-sn-glycerol 3-phosphate + tetradecanoate (n-C14:0)  (periplasm)
   Genes: pldA

169. Phospholipase A2 (phosphatidate, n-C14:0) (periplasm), EC 3.1.1.4
   H2O + 1,2-ditetradecanoyl-sn-glycerol 3-phosphate => tetradecanoate (n-C14:0) + 1-tetradecanoyl-sn-glycerol 3-phosphate + H+  (periplasm)
   Genes: pldA

170. Lysophospholipase L1 (2-acylglycerophosphotidate, n-C14:0) (periplasm), EC 3.1.1.5
   H2O + 1-tetradecanoyl-sn-glycerol 3-phosphate => tetradecanoate (n-C14:0) + H+ + Glycerol 3-phosphate  (periplasm)
   Genes: tesA

171. Phospholipase A1 (phosphatidylglycerol, n-C14:0) (periplasm)
   Phosphatidylglycerol (ditetradecanoyl, n-C14:0) + H2O => 2-Acyl-sn-glycero-3-phosphoglycerol (n-C14:0) + H+ + tetradecanoate (n-C14:0)  (periplasm)
   Genes: pldA

172. Phospholipase A2 (phosphatidylglycerol, n-C14:0) (periplasm)
   H2O + Phosphatidylglycerol (ditetradecanoyl, n-C14:0) => H+ + 1-Acyl-sn-glycero-3-phosphoglycerol (n-C14:0) + tetradecanoate (n-C14:0)  (periplasm)
   Genes: pldA

173. Lysophospholipase L1 (2-acylglycerophosphoglycerol, n-C14:0) (periplasm)
   1-Acyl-sn-glycero-3-phosphoglycerol (n-C14:0) + H2O => tetradecanoate (n-C14:0) + Glycerophosphoglycerol + H+  (periplasm)
   Genes: tesA

174. Cardiolipin synthase (periplasmic, n-C14:1)
   2 Phosphatidylglycerol (ditetradec-7-enoyl, n-C14:1) <=> cardiolipin (tetratetradec-7-enoyl, n-C14:1) + Glycerol  (periplasm)
   Genes: clsB or clsA

175. Cardiolipin hydrolase (periplasm, n-C14:1)
   cardiolipin (tetratetradec-7-enoyl, n-C14:1) + H2O => H+ + 1,2-ditetradec-7-enoyl-sn-glycerol 3-phosphate + Phosphatidylglycerol (ditetradec-7-enoyl, n-C14:1)  (periplasm)

176. Phosphatidate phosphatase (periplasmic, n-C14:1)
   H2O + 1,2-ditetradec-7-enoyl-sn-glycerol 3-phosphate => 1,2-Diacyl-sn-glycerol (ditetradec-7-enoyl, n-C14:1) + Phosphate  (periplasm)
   Genes: pgpB

177. Phospholipase A1 (phosphatidate, n-C14:1) (periplasm), EC 3.1.1.32
   1,2-ditetradec-7-enoyl-sn-glycerol 3-phosphate + H2O => 2-tetradec-7-enoyl-sn-glycerol 3-phosphate + tetradecenoate (n-C14:1)  (periplasm)
   Genes: pldA

178. Phospholipase A2 (phosphatidate, n-C14:1) (periplasm), EC 3.1.1.4
   1,2-ditetradec-7-enoyl-sn-glycerol 3-phosphate + H2O => 1-tetradec-7-enoyl-sn-glycerol 3-phosphate + tetradecenoate (n-C14:1) + H+  (periplasm)
   Genes: pldA

179. Lysophospholipase L1 (2-acylglycerophosphotidate, n-C14:1) (periplasm), EC 3.1.1.5
   1-tetradec-7-enoyl-sn-glycerol 3-phosphate + H2O => H+ + tetradecenoate (n-C14:1) + Glycerol 3-phosphate  (periplasm)
   Genes: tesA

180. Phospholipase A1 (phosphatidylglycerol, n-C14:1) (periplasm)
   Phosphatidylglycerol (ditetradec-7-enoyl, n-C14:1) + H2O => tetradecenoate (n-C14:1) + 2-Acyl-sn-glycero-3-phosphoglycerol (n-C14:1) + H+  (periplasm)
   Genes: pldA

181. Phospholipase A2 (phosphatidylglycerol, n-C14:1) (periplasm)
   H2O + Phosphatidylglycerol (ditetradec-7-enoyl, n-C14:1) => tetradecenoate (n-C14:1) + H+ + 1-Acyl-sn-glycero-3-phosphoglycerol (n-C14:1)  (periplasm)
   Genes: pldA

182. Lysophospholipase L1 (2-acylglycerophosphoglycerol, n-C14:1) (periplasm)
   H2O + 1-Acyl-sn-glycero-3-phosphoglycerol (n-C14:1) => tetradecenoate (n-C14:1) + Glycerophosphoglycerol + H+  (periplasm)
   Genes: tesA

183. Cardiolipin synthase (periplasmic, n-C16:0)
   2 Phosphatidylglycerol (dihexadecanoyl, n-C16:0) <=> cardiolipin (tetrahexadecanoyl, n-C16:0) + Glycerol  (periplasm)
   Genes: clsB or clsA

184. Cardiolipin hydrolase (periplasm, n-C16:0)
   cardiolipin (tetrahexadecanoyl, n-C16:0) + H2O => Phosphatidylglycerol (dihexadecanoyl, n-C16:0) + 1,2-dihexadecanoyl-sn-glycerol 3-phosphate + H+  (periplasm)

185. Phosphatidate phosphatase (periplasmic, n-C16:0), EC 3.1.3.4
   1,2-dihexadecanoyl-sn-glycerol 3-phosphate + H2O => 1,2-Diacyl-sn-glycerol (dihexadecanoyl, n-C16:0) + Phosphate  (periplasm)
   Genes: pgpB

186. Phospholipase A1 (phosphatidate, n-C16:0) (periplasm), EC 3.1.1.32
   1,2-dihexadecanoyl-sn-glycerol 3-phosphate + H2O => Hexadecanoate (n-C16:0) + 2-hexadecanoyl-sn-glycerol 3-phosphate  (periplasm)
   Genes: pldA

187. Phospholipase A2 (phosphatidate, n-C16:0) (periplasm), EC 3.1.1.4
   1,2-dihexadecanoyl-sn-glycerol 3-phosphate + H2O => Hexadecanoate (n-C16:0) + H+ + 1-hexadecanoyl-sn-glycerol 3-phosphate  (periplasm)
   Genes: pldA

188. Lysophospholipase L1 (2-acylglycerophosphotidate, n-C16:0) (periplasm), EC 3.1.1.5
   H2O + 1-hexadecanoyl-sn-glycerol 3-phosphate => Glycerol 3-phosphate + Hexadecanoate (n-C16:0) + H+  (periplasm)
   Genes: tesA

189. Phospholipase A1 (phosphatidylglycerol, n-C16:0) (periplasm)
   H2O + Phosphatidylglycerol (dihexadecanoyl, n-C16:0) => 2-Acyl-sn-glycero-3-phosphoglycerol (n-C16:0) + Hexadecanoate (n-C16:0) + H+  (periplasm)
   Genes: pldA

190. Phospholipase A2 (phosphatidylglycerol, n-C16:0) (periplasm)
   Phosphatidylglycerol (dihexadecanoyl, n-C16:0) + H2O => Hexadecanoate (n-C16:0) + H+ + 1-Acyl-sn-glycero-3-phosphoglycerol (n-C16:0)  (periplasm)
   Genes: pldA

191. Lysophospholipase L1 (2-acylglycerophosphoglycerol, n-C16:0) (periplasm)
   1-Acyl-sn-glycero-3-phosphoglycerol (n-C16:0) + H2O => Hexadecanoate (n-C16:0) + Glycerophosphoglycerol + H+  (periplasm)
   Genes: tesA

192. Cardiolipin synthase (periplasmic, n-C16:1)
   2 Phosphatidylglycerol (dihexadec-9-enoyl, n-C16:1) <=> cardiolipin (tetrahexadec-9-enoyl, n-C16:1) + Glycerol  (periplasm)
   Genes: clsA or clsB

193. Cardiolipin hydrolase (periplasm, n-C16:1)
   cardiolipin (tetrahexadec-9-enoyl, n-C16:1) + H2O => 1,2-dihexadec-9-enoyl-sn-glycerol 3-phosphate + H+ + Phosphatidylglycerol (dihexadec-9-enoyl, n-C16:1)  (periplasm)

194. Phosphatidate phosphatase (periplasmic, n-C16:1)
   H2O + 1,2-dihexadec-9-enoyl-sn-glycerol 3-phosphate => 1,2-Diacyl-sn-glycerol (dihexadec-9-enoyl, n-C16:1) + Phosphate  (periplasm)
   Genes: pgpB

195. Phospholipase A1 (phosphatidate, n-C16:1) (periplasm)
   1,2-dihexadec-9-enoyl-sn-glycerol 3-phosphate + H2O => 2-hexadec-9-enoyl-sn-glycerol 3-phosphate + Hexadecenoate (n-C16:1)  (periplasm)
   Genes: pldA

196. Phospholipase A2 (phosphatidate, n-C16:1) (periplasm)
   H2O + 1,2-dihexadec-9-enoyl-sn-glycerol 3-phosphate => 1-hexadec-9-enoyl-sn-glycerol 3-phosphate + Hexadecenoate (n-C16:1) + H+  (periplasm)
   Genes: pldA

197. Lysophospholipase L1 (2-acylglycerophosphotidate, n-C16:1) (periplasm)
   1-hexadec-9-enoyl-sn-glycerol 3-phosphate + H2O => Glycerol 3-phosphate + H+ + Hexadecenoate (n-C16:1)  (periplasm)
   Genes: tesA

198. Phospholipase A1 (phosphatidylglycerol, n-C16:1) (periplasm)
   Phosphatidylglycerol (dihexadec-9-enoyl, n-C16:1) + H2O => Hexadecenoate (n-C16:1) + H+ + 2-Acyl-sn-glycero-3-phosphoglycerol (n-C16:1)  (periplasm)
   Genes: pldA

199. Phospholipase A2 (phosphatidylglycerol, n-C16:1) (periplasm)
   H2O + Phosphatidylglycerol (dihexadec-9-enoyl, n-C16:1) => H+ + 1-Acyl-sn-glycero-3-phosphoglycerol (n-C16:1) + Hexadecenoate (n-C16:1)  (periplasm)
   Genes: pldA

200. Lysophospholipase L1 (2-acylglycerophosphoglycerol, n-C16:1) (periplasm)
   H2O + 1-Acyl-sn-glycero-3-phosphoglycerol (n-C16:1) => Glycerophosphoglycerol + H+ + Hexadecenoate (n-C16:1)  (periplasm)
   Genes: tesA

201. Cardiolipin synthase (periplasmic, n-C18:0)
   2 Phosphatidylglycerol (dioctadecanoyl, n-C18:0) <=> Glycerol + cardiolipin (tetraoctadecanoyl, n-C18:0)  (periplasm)
   Genes: clsB or clsA

202. Cardiolipin hydrolase (periplasm, n-C18:0)
   cardiolipin (tetraoctadecanoyl, n-C18:0) + H2O => Phosphatidylglycerol (dioctadecanoyl, n-C18:0) + 1,2-dioctadecanoyl-sn-glycerol 3-phosphate + H+  (periplasm)

203. Phosphatidate phosphatase (periplasmic, n-C18:0)
   1,2-dioctadecanoyl-sn-glycerol 3-phosphate + H2O => 1,2-Diacyl-sn-glycerol (dioctadecanoyl, n-C18:0) + Phosphate  (periplasm)
   Genes: pgpB

204. Phospholipase A1 (phosphatidate, n-C18:0) (periplasm), EC 3.1.1.32
   H2O + 1,2-dioctadecanoyl-sn-glycerol 3-phosphate => 2-octadecanoyl-sn-glycerol 3-phosphate + octadecanoate (n-C18:0)  (periplasm)
   Genes: pldA

205. Phospholipase A2 (phosphatidate, n-C18:0) (periplasm), EC 3.1.1.4
   H2O + 1,2-dioctadecanoyl-sn-glycerol 3-phosphate => 1-octadecanoyl-sn-glycerol 3-phosphate + octadecanoate (n-C18:0) + H+  (periplasm)
   Genes: pldA

206. Lysophospholipase L1 (2-acylglycerophosphotidate, n-C18:0) (periplasm), EC 3.1.1.5
   1-octadecanoyl-sn-glycerol 3-phosphate + H2O => H+ + octadecanoate (n-C18:0) + Glycerol 3-phosphate  (periplasm)
   Genes: tesA

207. Phospholipase A1 (phosphatidylglycerol, n-C18:0) (periplasm)
   Phosphatidylglycerol (dioctadecanoyl, n-C18:0) + H2O => 2-Acyl-sn-glycero-3-phosphoglycerol (n-C18:0) + octadecanoate (n-C18:0) + H+  (periplasm)
   Genes: pldA

208. Phospholipase A2 (phosphatidylglycerol, n-C18:0) (periplasm)
   Phosphatidylglycerol (dioctadecanoyl, n-C18:0) + H2O => 1-Acyl-sn-glycero-3-phosphoglycerol (n-C18:0) + octadecanoate (n-C18:0) + H+  (periplasm)
   Genes: pldA

209. Lysophospholipase L1 (2-acylglycerophosphoglycerol, n-C18:0) (periplasm)
   1-Acyl-sn-glycero-3-phosphoglycerol (n-C18:0) + H2O => Glycerophosphoglycerol + octadecanoate (n-C18:0) + H+  (periplasm)
   Genes: tesA

210. Cardiolipin synthase (periplasmic, n-C18:1)
   2 Phosphatidylglycerol (dioctadec-11-enoyl, n-C18:1) <=> cardiolipin (tetraoctadec-11-enoyl, n-C18:1) + Glycerol  (periplasm)
   Genes: clsB or clsA

211. Cardiolipin hydrolase (periplasm, n-C18:1)
   H2O + cardiolipin (tetraoctadec-11-enoyl, n-C18:1) => Phosphatidylglycerol (dioctadec-11-enoyl, n-C18:1) + H+ + 1,2-dioctadec-11-enoyl-sn-glycerol 3-phosphate  (periplasm)

212. Phosphatidate phosphatase (periplasmic, n-C18:1)
   1,2-dioctadec-11-enoyl-sn-glycerol 3-phosphate + H2O => 1,2-Diacyl-sn-glycerol (dioctadec-11-enoyl, n-C18:1) + Phosphate  (periplasm)
   Genes: pgpB

213. Phospholipase A1 (phosphatidate, n-C18:1) (periplasm)
   H2O + 1,2-dioctadec-11-enoyl-sn-glycerol 3-phosphate => octadecenoate (n-C18:1) + 2-octadec-11-enoyl-sn-glycerol 3-phosphate  (periplasm)
   Genes: pldA

214. Phospholipase A2 (phosphatidate, n-C18:1) (periplasm)
   H2O + 1,2-dioctadec-11-enoyl-sn-glycerol 3-phosphate => 1-octadec-11-enoyl-sn-glycerol 3-phosphate + H+ + octadecenoate (n-C18:1)  (periplasm)
   Genes: pldA

215. Lysophospholipase L1 (2-acylglycerophosphotidate, n-C18:1) (periplasm)
   1-octadec-11-enoyl-sn-glycerol 3-phosphate + H2O => Glycerol 3-phosphate + H+ + octadecenoate (n-C18:1)  (periplasm)
   Genes: tesA

216. Phospholipase A1 (phosphatidylglycerol, n-C18:1) (periplasm)
   Phosphatidylglycerol (dioctadec-11-enoyl, n-C18:1) + H2O => H+ + octadecenoate (n-C18:1) + 2-Acyl-sn-glycero-3-phosphoglycerol (n-C18:1)  (periplasm)
   Genes: pldA

217. Phospholipase A2 (phosphatidylglycerol, n-C18:1) (periplasm)
   H2O + Phosphatidylglycerol (dioctadec-11-enoyl, n-C18:1) => 1-Acyl-sn-glycero-3-phosphoglycerol (n-C18:1) + H+ + octadecenoate (n-C18:1)  (periplasm)
   Genes: pldA

218. Lysophospholipase L1 (2-acylglycerophosphoglycerol, n-C18:1) (periplasm)
   1-Acyl-sn-glycero-3-phosphoglycerol (n-C18:1) + H2O => Glycerophosphoglycerol + H+ + octadecenoate (n-C18:1)  (periplasm)
   Genes: tesA

219. Phosphatidylglycerol phosphate phosphatase (periplasm, n-C14:0)
   H2O + Phosphatidylglycerophosphate (ditetradecanoyl, n-C14:0) => Phosphatidylglycerol (ditetradecanoyl, n-C14:0) + Phosphate  (periplasm)
   Genes: pgpA or pgpB

220. Phosphatidylglycerol phosphate phosphatase (periplasm, n-C14:1)
   H2O + Phosphatidylglycerophosphate (ditetradec-7-enoyl, n-C14:1) => Phosphate + Phosphatidylglycerol (ditetradec-7-enoyl, n-C14:1)  (periplasm)
   Genes: pgpA or pgpB

221. Phosphatidylglycerol phosphate phosphatase (periplasm, n-C16:0), EC 3.1.3.27
   H2O + Phosphatidylglycerophosphate (dihexadecanoyl, n-C16:0) => Phosphate + Phosphatidylglycerol (dihexadecanoyl, n-C16:0)  (periplasm)
   Genes: pgpA or pgpB

222. Phosphatidylglycerol phosphate phosphatase (periplasm, n-C16:1), EC 3.1.3.27
   H2O + Phosphatidylglycerophosphate (dihexadec-9-enoyl, n-C16:1) => Phosphatidylglycerol (dihexadec-9-enoyl, n-C16:1) + Phosphate  (periplasm)
   Genes: pgpA or pgpB

223. Phosphatidylglycerol phosphate phosphatase (periplasm, n-C18:0), EC 3.1.3.27
   H2O + Phosphatidylglycerophosphate (dioctadecanoyl, n-C18:0) => Phosphate + Phosphatidylglycerol (dioctadecanoyl, n-C18:0)  (periplasm)
   Genes: pgpA or pgpB

224. Phosphatidylglycerol phosphate phosphatase (periplasm, n-C18:1), EC 3.1.3.27
   H2O + Phosphatidylglycerophosphate (dioctadec-11-enoyl, n-C18:1) => Phosphatidylglycerol (dioctadec-11-enoyl, n-C18:1) + Phosphate  (periplasm)
   Genes: pgpA or pgpB

225. Phospholipase A1 (phosphatidylethanolamine, n-C12:0) (periplasm)
   phosphatidylethanolamine (didodecanoyl, n-C12:0) + H2O => 2-Acyl-sn-glycero-3-phosphoethanolamine (n-C12:0) + H+ + Dodecanoate (n-C12:0)  (periplasm)
   Genes: pldA

226. Phospholipase A1 (phosphatidylethanolamine, n-C14:0) (periplasm)
   phosphatidylethanolamine (ditetradecanoyl, n-C14:0) + H2O => tetradecanoate (n-C14:0) + H+ + 2-Acyl-sn-glycero-3-phosphoethanolamine (n-C14:0)  (periplasm)
   Genes: pldA

227. Phospholipase A1 (phosphatidylethanolamine, n-C14:1) (periplasm)
   phosphatidylethanolamine (ditetradec-7-enoyl, n-C14:1) + H2O => 2-Acyl-sn-glycero-3-phosphoethanolamine (n-C14:1) + H+ + tetradecenoate (n-C14:1)  (periplasm)
   Genes: pldA

228. Phospholipase A1 (phosphatidylethanolamine, n-C16:0) (periplasm), EC 3.1.1.32
   phosphatidylethanolamine (dihexadecanoyl, n-C16:0) + H2O => H+ + Hexadecanoate (n-C16:0) + 2-Acyl-sn-glycero-3-phosphoethanolamine (n-C16:0)  (periplasm)
   Genes: pldA

229. Phospholipase A1 (phosphatidylethanolamine, n-C16:1) (periplasm)
   phosphatidylethanolamine (dihexadec-9enoyl, n-C16:1) + H2O => Hexadecenoate (n-C16:1) + H+ + 2-Acyl-sn-glycero-3-phosphoethanolamine (n-C16:1)  (periplasm)
   Genes: pldA

230. Phospholipase A1 (phosphatidylethanolamine, n-C18:0) (periplasm), EC 3.1.1.32
   phosphatidylethanolamine (dioctadecanoyl, n-C18:0) + H2O => 2-Acyl-sn-glycero-3-phosphoethanolamine (n-C18:0) + H+ + octadecanoate (n-C18:0)  (periplasm)
   Genes: pldA

231. Phospholipase A1 (phosphatidylethanolamine, n-C18:1) (periplasm)
   phosphatidylethanolamine (dioctadec-11-enoyl, n-C18:1) + H2O => octadecenoate (n-C18:1) + H+ + 2-Acyl-sn-glycero-3-phosphoethanolamine (n-C18:1)  (periplasm)
   Genes: pldA

232. Phospholipase A2 (phosphatidylethanolamine, n-C12:0) (periplasm)
   phosphatidylethanolamine (didodecanoyl, n-C12:0) + H2O => H+ + 1-Acyl-sn-glycero-3-phosphoethanolamine (n-C12:0) + Dodecanoate (n-C12:0)  (periplasm)
   Genes: pldA

233. Lysophospholipase L1 (2-acylglycerophosphoethanolamine, n-C12:0) (periplasm)
   1-Acyl-sn-glycero-3-phosphoethanolamine (n-C12:0) + H2O => H+ + Dodecanoate (n-C12:0) + sn-Glycero-3-phosphoethanolamine  (periplasm)
   Genes: tesA

234. Glycerophosphodiester phosphodiesterase (Glycerophosphoethanolamine), EC 3.1.4.2, 3.1.4.46
   sn-Glycero-3-phosphoethanolamine + H2O => H+ + Ethanolamine + Glycerol 3-phosphate  (periplasm)
   Genes: glpQ

235. Phospholipase A2 (phosphatidylethanolamine, n-C14:0) (periplasm)
   phosphatidylethanolamine (ditetradecanoyl, n-C14:0) + H2O => tetradecanoate (n-C14:0) + 1-Acyl-sn-glycero-3-phosphoethanolamine (n-C14:0) + H+  (periplasm)
   Genes: pldA

236. Lysophospholipase L1 (2-acylglycerophosphoethanolamine, n-C14:0) (periplasm)
   1-Acyl-sn-glycero-3-phosphoethanolamine (n-C14:0) + H2O => tetradecanoate (n-C14:0) + H+ + sn-Glycero-3-phosphoethanolamine  (periplasm)
   Genes: tesA

237. Phospholipase A2 (phosphatidylethanolamine, n-C14:1) (periplasm)
   phosphatidylethanolamine (ditetradec-7-enoyl, n-C14:1) + H2O => 1-Acyl-sn-glycero-3-phosphoethanolamine (n-C14:1) + H+ + tetradecenoate (n-C14:1)  (periplasm)
   Genes: pldA

238. Lysophospholipase L1 (2-acylglycerophosphoethanolamine, n-C14:1) (periplasm)
   1-Acyl-sn-glycero-3-phosphoethanolamine (n-C14:1) + H2O => H+ + tetradecenoate (n-C14:1) + sn-Glycero-3-phosphoethanolamine  (periplasm)
   Genes: tesA

239. Phospholipase A2 (phosphatidylethanolamine, n-C16:0) (periplasm)
   phosphatidylethanolamine (dihexadecanoyl, n-C16:0) + H2O => 1-Acyl-sn-glycero-3-phosphoethanolamine (n-C16:0) + Hexadecanoate (n-C16:0) + H+  (periplasm)
   Genes: pldA

240. Lysophospholipase L1 (2-acylglycerophosphoethanolamine, n-C16:0) (periplasm)
   1-Acyl-sn-glycero-3-phosphoethanolamine (n-C16:0) + H2O => sn-Glycero-3-phosphoethanolamine + Hexadecanoate (n-C16:0) + H+  (periplasm)
   Genes: tesA

241. Phospholipase A2 (phosphatidylethanolamine, n-C16:1) (periplasm)
   phosphatidylethanolamine (dihexadec-9enoyl, n-C16:1) + H2O => 1-Acyl-sn-glycero-3-phosphoethanolamine (n-C16:1) + Hexadecenoate (n-C16:1) + H+  (periplasm)
   Genes: pldA

242. Lysophospholipase L1 (2-acylglycerophosphoethanolamine, n-C16:1) (periplasm)
   1-Acyl-sn-glycero-3-phosphoethanolamine (n-C16:1) + H2O => H+ + Hexadecenoate (n-C16:1) + sn-Glycero-3-phosphoethanolamine  (periplasm)
   Genes: tesA

243. Phospholipase A2 (phosphatidylethanolamine, n-C18:0) (periplasm)
   phosphatidylethanolamine (dioctadecanoyl, n-C18:0) + H2O => H+ + 1-Acyl-sn-glycero-3-phosphoethanolamine (n-C18:0) + octadecanoate (n-C18:0)  (periplasm)
   Genes: pldA

244. Lysophospholipase L1 (2-acylglycerophosphoethanolamine, n-C18:0) (periplasm)
   H2O + 1-Acyl-sn-glycero-3-phosphoethanolamine (n-C18:0) => sn-Glycero-3-phosphoethanolamine + octadecanoate (n-C18:0) + H+  (periplasm)
   Genes: tesA

245. Phospholipase A2 (phosphatidylethanolamine, n-C18:1) (periplasm)
   phosphatidylethanolamine (dioctadec-11-enoyl, n-C18:1) + H2O => 1-Acyl-sn-glycero-3-phosphoethanolamine (n-C18:1) + octadecenoate (n-C18:1) + H+  (periplasm)
   Genes: pldA

246. Lysophospholipase L1 (2-acylglycerophosphoethanolamine, n-C18:1) (periplasm)
   1-Acyl-sn-glycero-3-phosphoethanolamine (n-C18:1) + H2O => sn-Glycero-3-phosphoethanolamine + octadecenoate (n-C18:1) + H+  (periplasm)
   Genes: tesA

Subsystem: Glycerophospholipid Metabolism